Reactions with no subsystem in Phenylobacterium zucineum HLK1 (part 1 of 2)
Subsystem of KBase model GCF_000017265.1, a genome-scale metabolic model of Phenylobacterium zucineum HLK1. It holds 191 reactions and 262 genes.

- ATP + CoA + fa6 → PPi + AMP + fa6coa in the cytosol. FACOAL160(ISO) (EC 6.2.1.3), encoded by PHZ_RS13900 and PHZ_RS03990 and PHZ_RS11250 and PHZ_RS18260 and PHZ_RS13945 and PHZ_RS07410 and PHZ_RS03070 and PHZ_RS11660 and PHZ_RS06385 and PHZ_RS16965 and PHZ_RS06225 and PHZ_RS10495 and PHZ_RS11330 and PHZ_RS13910 and PHZ_RS14135 and PHZ_RS03225 and PHZ_RS13935 and PHZ_RS09580 and PHZ_RS14005 and PHZ_RS15060.
- fa6coa + 1-isohexadecanoyl-sn-glycerol 3-phosphate → CoA + H+ + 1,2-diisohexadecanoyl-sn-glycerol 3-phosphate in the cytosol. isohexadecanoyl-1-acylglycerol-3-phosphate O-acyltransferase (EC 2.3.1.51), encoded by PHZ_RS20605 and PHZ_RS03385.
- CTP + 1,2-diisohexadecanoyl-sn-glycerol 3-phosphate ⇌ PPi + H+ + CDP-1,2-diisohexadecanoylglycerol in the cytosol. isohexadecanoyl-phosphatidate cytidylyltransferase (EC 2.7.7.41), encoded by PHZ_RS09770.
- Glycerol-3-phosphate + CDP-1,2-diisohexadecanoylglycerol ⇌ CMP + Diisohexadecanoylphosphatidylglycerophosphate in the cytosol. isohexadecanoyl-CDPdiacylglycerol:sn-glycerol-3-phosphate 3-phosphatidyltransferase (EC 2.7.8.5), encoded by PHZ_RS03240.
- Glycerol-3-phosphate + fa6coa → CoA + 1-isohexadecanoyl-sn-glycerol 3-phosphate in the cytosol. isohexadecanoyl-glycerol-3-phosphate O-acyltransferase (EC 2.3.1.15), encoded by PHZ_RS07265 and PHZ_RS09170.
- CoA + 2 H+ + 14-methyl-pentadecanoyl-ACP ⇌ fa6coa + ACP in the cytosol. 14-methyl-pentadecanoyl-ACP:[acyl-carrier-protein] transferase (EC 2.3.1.0), encoded by PHZ_RS08580.
- CoA + Myristoyl-ACP ⇌ Myristoyl-CoA + ACP in the cytosol. [Acyl-carrier-protein] acetyltransferase, encoded by PHZ_RS08580.
- Glycerol-3-phosphate + Myristoyl-CoA → CoA + 1-tetradecanoyl-sn-glycerol 3-phosphate in the cytosol. myristoyl-glycerol-3-phosphate O-acyltransferase (EC 2.3.1.15), encoded by PHZ_RS07265 and PHZ_RS09170.
- H+ + Myristoyl-CoA + 1-tetradecanoyl-sn-glycerol 3-phosphate → CoA + 1,2-ditetradecanoyl-sn-glycerol 3-phosphate in the cytosol. myristoyl-1-acylglycerol-3-phosphate O-acyltransferase (EC 2.3.1.51), encoded by PHZ_RS20605 and PHZ_RS03385.
- CoA + H+ + Octodecanoyl-ACP ⇌ strcoa + ACP in the cytosol. stearyl-ACP:[acyl-carrier-protein] transferase (EC 2.3.1.3), encoded by PHZ_RS08580.
- H+ + strcoa + 1-octadecanoyl-sn-glycerol 3-phosphate → CoA + 1,2-dioctadecanoyl-sn-glycerol 3-phosphate in the cytosol. stearoyl-1-acylglycerol-3-phosphate O-acyltransferase (EC 2.3.1.51), encoded by PHZ_RS20605 and PHZ_RS03385.
- CoA + 2 H+ + 13-methyl-tetra-decanoyl-ACP ⇌ fa3coa + ACP in the cytosol. 13-methyl-tetra-decanoyl-ACP:[acyl-carrier-protein] transferase (EC 2.3.1.0), encoded by PHZ_RS08580.
- Glycerol-3-phosphate + fa3coa → CoA + 1-isopentadecanoyl-sn-glycerol 3-phosphate in the cytosol. isopentadecanoyl-glycerol-3-phosphate O-acyltransferase (EC 2.3.1.15), encoded by PHZ_RS07265 and PHZ_RS09170.
- fa3coa + 1-isopentadecanoyl-sn-glycerol 3-phosphate → CoA + H+ + 1,2-diisopentadecanoyl-sn-glycerol 3-phosphate in the cytosol. isopentadecanoyl-1-acylglycerol-3-phosphate O-acyltransferase (EC 2.3.1.51), encoded by PHZ_RS20605 and PHZ_RS03385.
- CTP + 1,2-diisopentadecanoyl-sn-glycerol 3-phosphate ⇌ PPi + H+ + CDP-1,2-diisopentadecanoylglycerol in the cytosol. isopentadecanoyl-phosphatidate cytidylyltransferase (EC 2.7.7.41), encoded by PHZ_RS09770.
- Glycerol-3-phosphate + CDP-1,2-diisopentadecanoylglycerol ⇌ CMP + Diisopentadecanoylphosphatidylglycerophosphate in the cytosol. isopentadecanoyl-CDPdiacylglycerol:sn-glycerol-3-phosphate 3-phosphatidyltransferase (EC 2.7.8.5), encoded by PHZ_RS03240.
- 2-Methylbutyryl-CoA + ACP ⇌ CoA + H+ + 2-methylbutyryl-ACP in the cytosol. 2-methylbutanoyl-CoA:[acyl-carrier-protein] transferase (EC 2.3.1.0), encoded by PHZ_RS08580.
- Malonyl-acyl-carrierprotein- + 2-methylbutyryl-ACP → CO2 + ACP + 4-methyl-3-oxo-hexanoyl-ACP in the cytosol. 4-methyl-3-oxo-hexanoyl-ACP:malonyl-[acyl-carrier-protein] C-acyltransferase (decarboxylating) (EC 2.3.1.0), encoded by PHZ_RS07530 and PHZ_RS08595 and PHZ_RS09165.
- Isobutyryl-CoA + ACP ⇌ CoA + H+ + isobutyryl-ACP in the cytosol. 2-methylpropionyl-CoA:[acyl-carrier-protein] transferase (EC 2.3.1.0), encoded by PHZ_RS08580.
- Malonyl-acyl-carrierprotein- + isobutyryl-ACP → CO2 + ACP + 4-methyl-3-oxo-pentanoyl-ACP in the cytosol. 2-methylpropionyl-ACP:malonyl-[acyl-carrier-protein] C-acyltransferase (decarboxylating) (EC 2.3.1.0), encoded by PHZ_RS07530 and PHZ_RS08595 and PHZ_RS09165.
- CoA + 2 H+ + 14-methyl-hexa-decanoyl-ACP ⇌ fa12coa + ACP in the cytosol. 14-methyl-hexa-decanoyl-ACP:[acyl-carrier-protein] transferase (EC 2.3.1.0), encoded by PHZ_RS08580.
- fa12coa + 1-anteisoheptadecanoyl-sn-glycerol 3-phosphate → CoA + H+ + 1,2-dianteisoheptadecanoyl-sn-glycerol 3-phosphate in the cytosol. anteisoheptadecanoyl-1-acylglycerol-3-phosphate O-acyltransferase (EC 2.3.1.51), encoded by PHZ_RS20605 and PHZ_RS03385.
- CTP + 1,2-dianteisoheptadecanoyl-sn-glycerol 3-phosphate ⇌ PPi + H+ + CDP-1,2-dianteisoheptadecanoylglycerol in the cytosol. anteisoheptadecanoyl-phosphatidate cytidylyltransferase (EC 2.7.7.41), encoded by PHZ_RS09770.
- Glycerol-3-phosphate + CDP-1,2-dianteisoheptadecanoylglycerol ⇌ CMP + Dianteisoheptadecanoylphosphatidylglycerophosphate in the cytosol. anteisoheptadecanoyl-CDPdiacylglycerol:sn-glycerol-3-phosphate 3-phosphatidyltransferase (EC 2.7.8.5), encoded by PHZ_RS03240.
- H2O + Dianteisoheptadecanoylphosphatidylglycerophosphate → Phosphate + H+ + Dianteisoheptadecanoylphosphatidylglycerol in the cytosol. anteisoheptadecanoyl-Phosphatidylglycerophosphate phosphohydrolase (EC 3.1.3.27), no gene assigned.
- 2 Dianteisoheptadecanoylphosphatidylglycerol → Glycerol + Anteisoheptadecanoylcardiolipin (B. subtilis) in the cytosol. anteisoheptadecanoyl-cardiolipin synthase, no gene assigned.
- 35.5403 H2O + 40.1102 ATP + 0.00309647 NAD + 0.00309647 NADP + 0.00309647 CoA + 0.00309647 FAD + 0.00309647 Pyridoxal phosphate + 0.00309647 S-Adenosyl-L-methionine + 0.219088 L-Glutamate + 0.00309647 Heme + 0.00309647 Mn2+ + 0.50987 Glycine + 0.00309647 Zn2+ + 0.427934 L-Alanine + 0.135407 GTP + 0.285438 L-Lysine + 0.200831 L-Aspartate + 0.00309647 GSH + 0.00309647 Sulfate + 0.246697 L-Arginine + 0.0841036 CTP + 0.219088 L-Glutamine + 0.179456 L-Serine + 0.00309647 TPP + 0.00309647 Cu2+ + 0.127801 L-Methionine + 0.0908319 UTP + 0.00309647 Ca2+ + 0.0472019 L-Tryptophan + 0.154519 L-Phenylalanine + 0.120677 L-Tyrosine + 0.0761465 L-Cysteine + 0.00309647 Tetrahydrofolate + 0.00309647 Cl- + 0.375389 L-Leucine + 0.00925793 dATP + 0.00309647 Putrescine + 0.0792636 L-Histidine + 0.184355 L-Proline + 0.200831 L-Asparagine + 0.00309647 Co2+ + 0.352233 L-Valine + 0.211073 L-Threonine + 0.00309647 Calomide + 0.00309647 10-Formyltetrahydrofolate + 0.00309647 K+ + 0.00309647 Riboflavin + 0.0227764 dGTP + 0.00309647 Mg + 0.00309647 Spermidine + 0.241799 L-Isoleucine + 0.00309647 5-Methyltetrahydrofolate + 0.0227764 dCTP + 0.00925793 TTP + 0.00309647 Siroheme + 0.0250106 Bactoprenyl diphosphate + 0.00309647 Fe2+ + 0.00309647 fe3 + 0.00309647 ACP + 0.00309647 2-Demethylmenaquinone 8 + 0.0250106 core oligosaccharide lipid A + 0.00309647 Menaquinone 8 + 0.010648 phosphatidylethanolamine dioctadecanoyl + 0.010648 Phosphatidylglycerol dioctadecanoyl + 0.00309647 Ubiquinone-8 + 0.0250106 Peptidoglycan polymer (n subunits) + 0.010648 Diisoheptadecanoylphosphatidylethanolamine + 0.010648 Dianteisoheptadecanoylphosphatidylethanolamine + 0.010648 Diisoheptadecanoylphosphatidylglycerol + 0.010648 Dianteisoheptadecanoylphosphatidylglycerol + 0.010648 Stearoylcardiolipin (B. subtilis) + 0.010648 Isoheptadecanoylcardiolipin (B. subtilis) + 0.010648 Anteisoheptadecanoylcardiolipin (B. subtilis) + Protein biosynthesis + DNA replication + RNA transcription → 40 ADP + 39.9969 Phosphate + 0.484587 PPi + 40 H+ + 0.00309647 Dimethylbenzimidazole + 0.00309647 Cobinamide + Biomass + 0.00309647 apo-ACP + 0.0250106 Peptidoglycan polymer (n-1 subunits) in the cytosol. GramNegativeBiomass auto biomass, no gene assigned.
- Undecaprenyl-diphospho-N-acetylmuramoyl--N-acetylglucosamine-L-ala-D-glu-meso-2-6-diaminopimeloyl-D-ala-D-ala + Peptidoglycan polymer (n-1 subunits) ⇌ Bactoprenyl diphosphate + Peptidoglycan polymer (n subunits) in the cytosol. Peptidoglycan subunit synthesis, encoded by PHZ_RS06155 and PHZ_RS01290 and PHZ_RS10140.
- L-Serine + CDP-1,2-dianteisoheptadecanoylglycerol → CMP + 2 H+ + Dianteisoheptadecanoylphosphatidylserine in the cytosol. anteisoheptadecanoyl-CDPdiacylglycerol-serine O-phosphatidyltransferase (EC 2.7.8.8), no gene assigned.
- 2 H+ + Dianteisoheptadecanoylphosphatidylserine → CO2 + Dianteisoheptadecanoylphosphatidylethanolamine in the cytosol. anteisoheptadecanoyl-phosphatidylserine decarboxylase (EC 4.1.1.65), no gene assigned.
- Glycerol-3-phosphate + fa12coa → CoA + 1-anteisoheptadecanoyl-sn-glycerol 3-phosphate in the cytosol. anteisoheptadecanoyl-glycerol-3-phosphate O-acyltransferase (EC 2.3.1.15), encoded by PHZ_RS07265 and PHZ_RS09170.
- CoA + 2 H+ + 12-methyl-tetra-decanoyl-ACP ⇌ fa4coa + ACP in the cytosol. 12-methyl-tetra-decanoyl-ACP:[acyl-carrier-protein] transferase (EC 2.3.1.0), encoded by PHZ_RS08580.
- Glycerol-3-phosphate + fa4coa → CoA + 1-anteisopentadecanoyl-sn-glycerol 3-phosphate in the cytosol. anteisopentadecanoyl-glycerol-3-phosphate O-acyltransferase (EC 2.3.1.15), encoded by PHZ_RS07265 and PHZ_RS09170.
- fa4coa + 1-anteisopentadecanoyl-sn-glycerol 3-phosphate → CoA + H+ + 1,2-dianteisopentadecanoyl-sn-glycerol 3-phosphate in the cytosol. anteisopentadecanoyl-1-acylglycerol-3-phosphate O-acyltransferase (EC 2.3.1.51), encoded by PHZ_RS20605 and PHZ_RS03385.
- CTP + 1,2-dianteisopentadecanoyl-sn-glycerol 3-phosphate ⇌ PPi + H+ + CDP-1,2-dianteisopentadecanoylglycerol in the cytosol. anteisopentadecanoyl-phosphatidate cytidylyltransferase (EC 2.7.7.41), encoded by PHZ_RS09770.
- Glycerol-3-phosphate + CDP-1,2-dianteisopentadecanoylglycerol ⇌ CMP + Dianteisopentadecanoylphosphatidylglycerophosphate in the cytosol. anteisopentadecanoyl-CDPdiacylglycerol:sn-glycerol-3-phosphate 3-phosphatidyltransferase (EC 2.7.8.5), encoded by PHZ_RS03240.
- CoA + 2 H+ + 12-methyl-tridecanoyl-ACP ⇌ fa1coa + ACP in the cytosol. 12-methyl-tridecanoyl-ACP:[acyl-carrier-protein] transferase (EC 2.3.1.0), encoded by PHZ_RS08580.
- fa1coa + 1-isotetradecanoyl-sn-glycerol 3-phosphate → CoA + H+ + 1,2-diisotetradecanoyl-sn-glycerol 3-phosphate in the cytosol. isotetradecanoyl-1-acylglycerol-3-phosphate O-acyltransferase (EC 2.3.1.51), encoded by PHZ_RS20605 and PHZ_RS03385.
- CTP + 1,2-diisotetradecanoyl-sn-glycerol 3-phosphate ⇌ PPi + H+ + CDP-1,2-diisotetradecanoylglycerol in the cytosol. isotetradecanoyl-phosphatidate cytidylyltransferase (EC 2.7.7.41), encoded by PHZ_RS09770.
- Glycerol-3-phosphate + CDP-1,2-diisotetradecanoylglycerol ⇌ CMP + Diisotetradecanoylphosphatidylglycerophosphate in the cytosol. isotetradecanoyl-CDPdiacylglycerol:sn-glycerol-3-phosphate 3-phosphatidyltransferase (EC 2.7.8.5), encoded by PHZ_RS03240.
- Glycerol-3-phosphate + fa1coa → CoA + 1-isotetradecanoyl-sn-glycerol 3-phosphate in the cytosol. isotetradecanoyl-glycerol-3-phosphate O-acyltransferase (EC 2.3.1.15), encoded by PHZ_RS07265 and PHZ_RS09170.
- CoA + 2 H+ + 15-methyl-hexa-decanoyl-ACP ⇌ fa11coa + ACP in the cytosol. 15-methyl-hexa-decanoyl-ACP:[acyl-carrier-protein] transferase (EC 2.3.1.0), encoded by PHZ_RS08580.
- Glycerol-3-phosphate + fa11coa → CoA + 1-isoheptadecanoyl-sn-glycerol 3-phosphate in the cytosol. isoheptadecanoyl-glycerol-3-phosphate O-acyltransferase (EC 2.3.1.15), encoded by PHZ_RS07265 and PHZ_RS09170.
- fa11coa + 1-isoheptadecanoyl-sn-glycerol 3-phosphate → CoA + H+ + 1,2-diisoheptadecanoyl-sn-glycerol 3-phosphate in the cytosol. isoheptadecanoyl-1-acylglycerol-3-phosphate O-acyltransferase (EC 2.3.1.51), encoded by PHZ_RS20605 and PHZ_RS03385.
- CTP + 1,2-diisoheptadecanoyl-sn-glycerol 3-phosphate ⇌ PPi + H+ + CDP-1,2-diisoheptadecanoylglycerol in the cytosol. isoheptadecanoyl-phosphatidate cytidylyltransferase (EC 2.7.7.41), encoded by PHZ_RS09770.
- Glycerol-3-phosphate + CDP-1,2-diisoheptadecanoylglycerol ⇌ CMP + Diisoheptadecanoylphosphatidylglycerophosphate in the cytosol. isoheptadecanoyl-CDPdiacylglycerol:sn-glycerol-3-phosphate 3-phosphatidyltransferase (EC 2.7.8.5), encoded by PHZ_RS03240.
- H2O + Diisoheptadecanoylphosphatidylglycerophosphate → Phosphate + H+ + Diisoheptadecanoylphosphatidylglycerol in the cytosol. isoheptadecanoyl-Phosphatidylglycerophosphate phosphohydrolase (EC 3.1.3.27), no gene assigned.
- 2 Diisoheptadecanoylphosphatidylglycerol → Glycerol + Isoheptadecanoylcardiolipin (B. subtilis) in the cytosol. isoheptadecanoyl-cardiolipin synthase, no gene assigned.
- L-Serine + CDP-1,2-diisoheptadecanoylglycerol → CMP + 2 H+ + Diisoheptadecanoylphosphatidylserine in the cytosol. isoheptadecanoyl-CDPdiacylglycerol-serine O-phosphatidyltransferase (EC 2.7.8.8), no gene assigned.
- 2 H+ + Diisoheptadecanoylphosphatidylserine → CO2 + Diisoheptadecanoylphosphatidylethanolamine in the cytosol. isoheptadecanoyl-phosphatidylserine decarboxylase (EC 4.1.1.65), no gene assigned.
- Isovaleryl-CoA + ACP ⇌ CoA + H+ + isovaleryl-ACP in the cytosol. 3-methylbutanoyl-CoA:[acyl-carrier-protein] transferase (EC 2.3.1.0), encoded by PHZ_RS08580.
- Malonyl-acyl-carrierprotein- + isovaleryl-ACP → CO2 + ACP + 5-methyl-3-oxo-hexanoyl-ACP in the cytosol. 3-methylbutanoyl-ACP:malonyl-[acyl-carrier-protein] C-acyltransferase (decarboxylating) (EC 2.3.1.0), encoded by PHZ_RS07530 and PHZ_RS08595 and PHZ_RS09165.
- NADPH + H+ + 5-methyl-3-oxo-hexanoyl-ACP ⇌ NADP + 5-methyl-3-hydroxy-hexanoyl-ACP in the cytosol. 5-methyl-3-oxo-hexanoyl-ACP:NADP+ oxidoreductase (EC 1.1.1.0), encoded by PHZ_RS14335 and PHZ_RS15615 and PHZ_RS09000 and PHZ_RS17385 and PHZ_RS16980 and PHZ_RS01565 and PHZ_RS06400 and PHZ_RS05235 and PHZ_RS08925 and PHZ_RS08585 and PHZ_RS11015 and PHZ_RS04815 and PHZ_RS14125 and PHZ_RS12325 and PHZ_RS06175 and PHZ_RS19980 and PHZ_RS10170.
- 5-methyl-3-hydroxy-hexanoyl-ACP → H2O + 5-methyl-trans-hex-2-enoyl-ACP in the cytosol. 5-methyl-3-hydroxy-hexanoyl-ACP hydro-lyase (EC 4.2.1.0), no gene assigned.
- NADH + H+ + 5-methyl-trans-hex-2-enoyl-ACP → NAD + 5-methyl-hexanoyl-ACP in the cytosol. 5-methyl-trans-hex-2-enoyl-ACP:NAD+ oxidoreductase (A-specific) (EC 1.3.1.0), encoded by PHZ_RS00145.
- Malonyl-acyl-carrierprotein- + 5-methyl-hexanoyl-ACP → CO2 + ACP + 7-methyl-3-oxo-octanoyl-ACP in the cytosol. 5-methyl-hexanoyl-ACP:malonyl-[acyl-carrier-protein] C-acyltransferase (decarboxylating) (EC 2.3.1.0), encoded by PHZ_RS07530 and PHZ_RS08595 and PHZ_RS09165.
- NADPH + H+ + 7-methyl-3-oxo-octanoyl-ACP ⇌ NADP + 7-methyl-3-hydroxy-octanoyl-ACP in the cytosol. 7-methyl-3-oxo-octanoyl-ACP:NADP+ oxidoreductase (EC 1.1.1.0), encoded by PHZ_RS14335 and PHZ_RS15615 and PHZ_RS09000 and PHZ_RS17385 and PHZ_RS01565 and PHZ_RS16980 and PHZ_RS06400 and PHZ_RS05235 and PHZ_RS08925 and PHZ_RS08585 and PHZ_RS04815 and PHZ_RS10170 and PHZ_RS14125 and PHZ_RS12325 and PHZ_RS06175 and PHZ_RS19980 and PHZ_RS11015.
- 7-methyl-3-hydroxy-octanoyl-ACP → H2O + 7-methyl-trans-oct-2-enoyl-ACP in the cytosol. 7-methyl-3-hydroxy-octanoyl-ACP hydro-lyase (EC 4.2.1.0), no gene assigned.
- NADH + H+ + 7-methyl-trans-oct-2-enoyl-ACP → NAD + 7-methyl-octanoyl-ACP in the cytosol. 7-methyl-trans-oct-2-enoyl-ACP:NAD+ oxidoreductase (A-specific) (EC 1.3.1.0), encoded by PHZ_RS00145.
- Malonyl-acyl-carrierprotein- + 7-methyl-octanoyl-ACP → CO2 + ACP + 9-methyl-3-oxo-decanoyl-ACP in the cytosol. 7-methyl-octanoyl-ACP:malonyl-[acyl-carrier-protein] C-acyltransferase (decarboxylating) (EC 2.3.1.0), encoded by PHZ_RS07530 and PHZ_RS08595 and PHZ_RS09165.
- NADPH + H+ + 9-methyl-3-oxo-decanoyl-ACP ⇌ NADP + 9-methyl-3-hydroxy-decanoyl-ACP in the cytosol. 9-methyl-3-oxo-decanoyl-ACP:NADP+ oxidoreductase (EC 1.1.1.0), encoded by PHZ_RS14335 and PHZ_RS15615 and PHZ_RS09000 and PHZ_RS17385 and PHZ_RS01565 and PHZ_RS16980 and PHZ_RS06400 and PHZ_RS05235 and PHZ_RS08925 and PHZ_RS08585 and PHZ_RS04815 and PHZ_RS10170 and PHZ_RS14125 and PHZ_RS12325 and PHZ_RS06175 and PHZ_RS19980 and PHZ_RS11015.
- 9-methyl-3-hydroxy-decanoyl-ACP → H2O + 9-methyl-trans-dec-2-enoyl-ACP in the cytosol. 9-methyl-3-hydroxy-decanoyl-ACP hydro-lyase (EC 4.2.1.0), no gene assigned.
- NADH + H+ + 9-methyl-trans-dec-2-enoyl-ACP → NAD + 9-methyl-decanoyl-ACP in the cytosol. 9-methyl-trans-dec-2-enoyl-ACP:NAD+ oxidoreductase (A-specific) (EC 1.3.1.0), encoded by PHZ_RS00145.
- Malonyl-acyl-carrierprotein- + 9-methyl-decanoyl-ACP → CO2 + ACP + 11-methyl-3-oxo-dodecanoyl-ACP in the cytosol. 9-methyl-decanoyl-ACP:malonyl-[acyl-carrier-protein] C-acyltransferase (decarboxylating) (EC 2.3.1.0), encoded by PHZ_RS07530 and PHZ_RS08595 and PHZ_RS09165.
- NADPH + H+ + 11-methyl-3-oxo-dodecanoyl-ACP ⇌ NADP + 11-methyl-3-hydroxy-dodecanoyl-ACP in the cytosol. 11-methyl-3-oxo-dodecanoyl-ACP:NADP+ oxidoreductase (EC 1.1.1.0), encoded by PHZ_RS14335 and PHZ_RS15615 and PHZ_RS09000 and PHZ_RS17385 and PHZ_RS01565 and PHZ_RS16980 and PHZ_RS06400 and PHZ_RS05235 and PHZ_RS08925 and PHZ_RS08585 and PHZ_RS04815 and PHZ_RS10170 and PHZ_RS14125 and PHZ_RS12325 and PHZ_RS06175 and PHZ_RS19980 and PHZ_RS11015.
- 11-methyl-3-hydroxy-dodecanoyl-ACP → H2O + 11-methyl-trans-dodec-2-enoyl-ACP in the cytosol. 11-methyl-3-hydroxy-dodecanoyl-ACP hydro-lyase (EC 4.2.1.0), no gene assigned.
- NADH + H+ + 11-methyl-trans-dodec-2-enoyl-ACP → NAD + 11-methyl-dodecanoyl-ACP in the cytosol. 11-methyl-trans-dodec-2-enoyl-ACP:NAD+ oxidoreductase (A-specific) (EC 1.3.1.0), encoded by PHZ_RS00145.
- Malonyl-acyl-carrierprotein- + 11-methyl-dodecanoyl-ACP → CO2 + ACP + 13-methyl-3-oxo-tetra-decanoyl-ACP in the cytosol. 11-methyl-dodecanoyl-ACP:malonyl-[acyl-carrier-protein] C-acyltransferase (decarboxylating) (EC 2.3.1.0), encoded by PHZ_RS07530 and PHZ_RS08595 and PHZ_RS09165.
- NADPH + H+ + 13-methyl-3-oxo-tetra-decanoyl-ACP ⇌ NADP + 13-methyl-3-hydroxy-tetra-decanoyl-ACP in the cytosol. 13-methyl-3-oxo-tetra-decanoyl-ACP:NADP+ oxidoreductase (EC 1.1.1.0), encoded by PHZ_RS14335 and PHZ_RS15615 and PHZ_RS09000 and PHZ_RS17385 and PHZ_RS16980 and PHZ_RS01565 and PHZ_RS06400 and PHZ_RS05235 and PHZ_RS08925 and PHZ_RS08585 and PHZ_RS11015 and PHZ_RS04815 and PHZ_RS14125 and PHZ_RS12325 and PHZ_RS06175 and PHZ_RS19980 and PHZ_RS10170.
- 13-methyl-3-hydroxy-tetra-decanoyl-ACP → H2O + 13-methyl-trans-tetra-dec-2-enoyl-ACP in the cytosol. 13-methyl-3-hydroxy-tetra-decanoyl-ACP hydro-lyase (EC 4.2.1.0), no gene assigned.
- NADH + H+ + 13-methyl-trans-tetra-dec-2-enoyl-ACP → NAD + 13-methyl-tetra-decanoyl-ACP in the cytosol. 13-methyl-trans-tetra-dec-2-enoyl-ACP:NAD+ oxidoreductase (A-specific) (EC 1.3.1.0), encoded by PHZ_RS00145.
- Malonyl-acyl-carrierprotein- + 13-methyl-tetra-decanoyl-ACP → CO2 + ACP + 15-methyl-3-oxo-hexa-decanoyl-ACP in the cytosol. 13-methyl-tetra-decanoyl-ACP:malonyl-[acyl-carrier-protein] C-acyltransferase (decarboxylating) (EC 2.3.1.0), encoded by PHZ_RS07530 and PHZ_RS08595 and PHZ_RS09165.
- NADPH + H+ + 15-methyl-3-oxo-hexa-decanoyl-ACP ⇌ NADP + 15-methyl-3-hydroxy-hexa-decanoyl-ACP in the cytosol. 15-methyl-3-oxo-hexa-decanoyl-ACP:NADP+ oxidoreductase (EC 1.1.1.0), encoded by PHZ_RS14335 and PHZ_RS15615 and PHZ_RS09000 and PHZ_RS01565 and PHZ_RS17385 and PHZ_RS16980 and PHZ_RS06400 and PHZ_RS08925 and PHZ_RS05235 and PHZ_RS08585 and PHZ_RS04815 and PHZ_RS10170 and PHZ_RS14125 and PHZ_RS12325 and PHZ_RS06175 and PHZ_RS19980 and PHZ_RS11015.
- 15-methyl-3-hydroxy-hexa-decanoyl-ACP → H2O + 15-methyl-trans-hexa-dec-2-enoyl-ACP in the cytosol. 15-methyl-3-hydroxy-hexa-decanoyl-ACP hydro-lyase (EC 4.2.1.0), no gene assigned.
- NADH + H+ + 15-methyl-trans-hexa-dec-2-enoyl-ACP → NAD + 15-methyl-hexa-decanoyl-ACP in the cytosol. 15-methyl-trans-hexa-dec-2-enoyl-ACP:NAD+ oxidoreductase (A-specific) (EC 1.3.1.0), encoded by PHZ_RS00145.
- NADPH + H+ + 4-methyl-3-oxo-pentanoyl-ACP ⇌ NADP + 4-methyl-3-hydroxy-pentanoyl-ACP in the cytosol. 4-methyl-3-oxo-pentanoyl-ACP:NADP+ oxidoreductase (EC 1.1.1.0), encoded by PHZ_RS14335 and PHZ_RS15615 and PHZ_RS09000 and PHZ_RS01565 and PHZ_RS17385 and PHZ_RS16980 and PHZ_RS06400 and PHZ_RS05235 and PHZ_RS08925 and PHZ_RS08585 and PHZ_RS04815 and PHZ_RS10170 and PHZ_RS14125 and PHZ_RS12325 and PHZ_RS06175 and PHZ_RS19980 and PHZ_RS11015.
- NADPH + H+ + 4-methyl-3-oxo-hexanoyl-ACP ⇌ NADP + 4-methyl-3-hydroxy-hexanoyl-ACP in the cytosol. 4-methyl-3-oxo-hexanoyl-ACP:NADP+ oxidoreductase (EC 1.1.1.0), encoded by PHZ_RS14335 and PHZ_RS15615 and PHZ_RS09000 and PHZ_RS01565 and PHZ_RS16980 and PHZ_RS17385 and PHZ_RS06400 and PHZ_RS05235 and PHZ_RS11015 and PHZ_RS08585 and PHZ_RS08925 and PHZ_RS04815 and PHZ_RS14125 and PHZ_RS12325 and PHZ_RS06175 and PHZ_RS19980 and PHZ_RS10170.
- 4-methyl-3-hydroxy-hexanoyl-ACP → H2O + 4-methyl-trans-hex-2-enoyl-ACP in the cytosol. 4-methyl-3-hydroxy-hexanoyl-ACP hydro-lyase (EC 4.2.1.0), no gene assigned.
- NADH + H+ + 4-methyl-trans-hex-2-enoyl-ACP → NAD + 4-methyl-hexanoyl-ACP in the cytosol. 4-methyl-trans-hex-2-enoyl-ACP:NAD+ oxidoreductase (A-specific) (EC 1.3.1.0), encoded by PHZ_RS00145.
- Malonyl-acyl-carrierprotein- + 4-methyl-hexanoyl-ACP → CO2 + ACP + 6-methyl-3-oxo-octanoyl-ACP in the cytosol. 4-methyl-hexanoyl-ACP:malonyl-[acyl-carrier-protein] C-acyltransferase (decarboxylating) (EC 2.3.1.0), encoded by PHZ_RS07530 and PHZ_RS08595 and PHZ_RS09165.
- NADPH + H+ + 6-methyl-3-oxo-octanoyl-ACP ⇌ NADP + 6-methyl-3-hydroxy-octanoyl-ACP in the cytosol. 6-methyl-3-oxo-octanoyl-ACP:NADP+ oxidoreductase (EC 1.1.1.0), encoded by PHZ_RS14335 and PHZ_RS15615 and PHZ_RS09000 and PHZ_RS17385 and PHZ_RS16980 and PHZ_RS01565 and PHZ_RS06400 and PHZ_RS08925 and PHZ_RS05235 and PHZ_RS08585 and PHZ_RS11015 and PHZ_RS04815 and PHZ_RS14125 and PHZ_RS12325 and PHZ_RS06175 and PHZ_RS19980 and PHZ_RS10170.
- 6-methyl-3-hydroxy-octanoyl-ACP → H2O + 6-methyl-trans-oct-2-enoyl-ACP in the cytosol. 6-methyl-3-hydroxy-octanoyl-ACP hydro-lyase (EC 4.2.1.0), no gene assigned.
- NADH + H+ + 6-methyl-trans-oct-2-enoyl-ACP → NAD + 6-methyl-octanoyl-ACP in the cytosol. 6-methyl-trans-oct-2-enoyl-ACP:NAD+ oxidoreductase (A-specific) (EC 1.3.1.0), encoded by PHZ_RS00145.
- Malonyl-acyl-carrierprotein- + 6-methyl-octanoyl-ACP → CO2 + ACP + 8-methyl-3-oxo-decanoyl-ACP in the cytosol. 6-methyl-octanoyl-ACP:malonyl-[acyl-carrier-protein] C-acyltransferase (decarboxylating) (EC 2.3.1.0), encoded by PHZ_RS07530 and PHZ_RS08595 and PHZ_RS09165.
- NADPH + H+ + 8-methyl-3-oxo-decanoyl-ACP ⇌ NADP + 8-methyl-3-hydroxy-decanoyl-ACP in the cytosol. 8-methyl-3-oxo-decanoyl-ACP:NADP+ oxidoreductase (EC 1.1.1.0), encoded by PHZ_RS14335 and PHZ_RS15615 and PHZ_RS09000 and PHZ_RS01565 and PHZ_RS16980 and PHZ_RS17385 and PHZ_RS06400 and PHZ_RS08925 and PHZ_RS11015 and PHZ_RS08585 and PHZ_RS05235 and PHZ_RS04815 and PHZ_RS14125 and PHZ_RS12325 and PHZ_RS06175 and PHZ_RS19980 and PHZ_RS10170.
- 8-methyl-3-hydroxy-decanoyl-ACP → H2O + 8-methyl-trans-dec-2-enoyl-ACP in the cytosol. 8-methyl-3-hydroxy-decanoyl-ACP hydro-lyase (EC 4.2.1.0), no gene assigned.
- NADH + H+ + 8-methyl-trans-dec-2-enoyl-ACP → NAD + 8-methyl-decanoyl-ACP in the cytosol. 8-methyl-trans-dec-2-enoyl-ACP:NAD+ oxidoreductase (A-specific) (EC 1.3.1.0), encoded by PHZ_RS00145.
- Malonyl-acyl-carrierprotein- + 8-methyl-decanoyl-ACP → CO2 + ACP + 10-methyl-3-oxo-dodecanoyl-ACP in the cytosol. 8-methyl-decanoyl-ACP:malonyl-[acyl-carrier-protein] C-acyltransferase (decarboxylating) (EC 2.3.1.0), encoded by PHZ_RS07530 and PHZ_RS08595 and PHZ_RS09165.
- NADPH + H+ + 10-methyl-3-oxo-dodecanoyl-ACP ⇌ NADP + 10-methyl-3-hydroxy-dodecanoyl-ACP in the cytosol. 10-methyl-3-oxo-dodecanoyl-ACP:NADP+ oxidoreductase (EC 1.1.1.0), encoded by PHZ_RS14335 and PHZ_RS15615 and PHZ_RS09000 and PHZ_RS17385 and PHZ_RS16980 and PHZ_RS01565 and PHZ_RS06400 and PHZ_RS05235 and PHZ_RS08925 and PHZ_RS08585 and PHZ_RS11015 and PHZ_RS04815 and PHZ_RS14125 and PHZ_RS12325 and PHZ_RS06175 and PHZ_RS19980 and PHZ_RS10170.
- 10-methyl-3-hydroxy-dodecanoyl-ACP → H2O + 10-methyl-trans-dodec-2-enoyl-ACP in the cytosol. 10-methyl-3-hydroxy-dodecanoyl-ACP hydro-lyase (EC 4.2.1.0), no gene assigned.
- NADH + H+ + 10-methyl-trans-dodec-2-enoyl-ACP → NAD + 10-methyl-dodecanoyl-ACP in the cytosol. 10-methyl-trans-dodec-2-enoyl-ACP:NAD+ oxidoreductase (A-specific) (EC 1.3.1.0), encoded by PHZ_RS00145.
- Malonyl-acyl-carrierprotein- + 10-methyl-dodecanoyl-ACP → CO2 + ACP + 12-methyl-3-oxo-tetra-decanoyl-ACP in the cytosol. 10-methyl-dodecanoyl-ACP:malonyl-[acyl-carrier-protein] C-acyltransferase (decarboxylating) (EC 2.3.1.0), encoded by PHZ_RS07530 and PHZ_RS08595 and PHZ_RS09165.